iPC815 (pascalaldo/bigg_models_data): Membrane Lipid Metabolism
Organism: an organism or community that the file does not name
31 reactions and 12 genes.
The model file names no subsystems; reactions are grouped by the subsystem or pathway that their identifiers have in BiGG, VMH, KEGG or MetaCyc, so a group may be only a fragment of its pathway.

reaction | equation | compartment | EC | gene rule | PMID
acyl-CoA dehydrogenase (butanoyl-CoA) | Butanoyl-CoA + Flavin adenine dinucleotide oxidized ⇌ Crotonoyl-CoA + Flavin adenine dinucleotide reduced | cytosol | 1.3.3.6, 1.3.8.1, 1.3.8.7 | YPO3244 | -
3-hydroxyacyl-CoA dehydratase (3-hydroxybutanoyl-CoA) | (S)-3-Hydroxybutanoyl-CoA ⇌ Crotonoyl-CoA + H2O | cytosol | 4.2.1.150, 4.2.1.17, 4.2.1.55 | YPO3766 | -
acyl-CoA dehydrogenase (hexanoyl-CoA) | Flavin adenine dinucleotide oxidized + Hexanoyl-CoA (n-C6:0CoA) ⇌ Flavin adenine dinucleotide reduced + trans-Hex-2-enoyl-CoA | cytosol | 1.3.99.3 | YPO3244 | -
3-hydroxyacyl-CoA dehydratase (3-hydroxyhexanoyl-CoA) | (S)-3-Hydroxyhexanoyl-CoA ⇌ H2O + trans-Hex-2-enoyl-CoA | cytosol | 4.2.1.17, 4.2.1.74 | YPO3766 | -
acyl-CoA dehydrogenase (octanoyl-CoA) | Flavin adenine dinucleotide oxidized + Octanoyl-CoA (n-C8:0CoA) ⇌ Flavin adenine dinucleotide reduced + trans-Oct-2-enoyl-CoA | cytosol | 1.3.3.6, 1.3.8.7, 1.3.8.8 | YPO3244 | -
3-hydroxyacyl-CoA dehydratase (3-hydroxyoctanoyl-CoA) | (S)-3-Hydroxyoctanoyl-CoA ⇌ H2O + trans-Oct-2-enoyl-CoA | cytosol | 4.2.1.17, 4.2.1.74 | YPO3766 | -
acyl-CoA dehydrogenase (decanoyl-CoA) | Decanoyl-CoA (n-C10:0CoA) + Flavin adenine dinucleotide oxidized ⇌ trans-Dec-2-enoyl-CoA + Flavin adenine dinucleotide reduced | cytosol | 1.3.99.3 | YPO3244 | -
3-hydroxyacyl-CoA dehydratase (3-hydroxydecanoyl-CoA) | (S)-3-Hydroxydecanoyl-CoA ⇌ trans-Dec-2-enoyl-CoA + H2O | cytosol | 4.2.1.17, 4.2.1.74 | YPO3766 | -
acyl-CoA dehydrogenase (dodecanoyl-CoA) | Dodecanoyl-CoA (n-C12:0CoA) + Flavin adenine dinucleotide oxidized ⇌ trans-Dodec-2-enoyl-CoA + Flavin adenine dinucleotide reduced | cytosol | 1.3.3.6, 1.3.8.7, 1.3.8.8 | YPO3244 | -
3-hydroxyacyl-CoA dehydratase (3-hydroxydodecanoyl-CoA) | (S)-3-Hydroxydodecanoyl-CoA ⇌ trans-Dodec-2-enoyl-CoA + H2O | cytosol | 4.2.1.17, 4.2.1.74 | YPO3766 | -
acyl-CoA dehydrogenase (tetradecanoyl-CoA) | Flavin adenine dinucleotide oxidized + Tetradecanoyl-CoA (n-C14:0CoA) ⇌ Flavin adenine dinucleotide reduced + trans-Tetradec-2-enoyl-CoA | cytosol | 1.3.3.6, 1.3.8.7, 1.3.8.8 | YPO3244 | -
3-hydroxyacyl-CoA dehydratase (3-hydroxytetradecanoyl-CoA) | (S)-3-Hydroxytetradecanoyl-CoA ⇌ H2O + trans-Tetradec-2-enoyl-CoA | cytosol | 4.2.1.17, 4.2.1.74 | YPO3766 | -
acyl-CoA dehydrogenase (hexadecanoyl-CoA) | Flavin adenine dinucleotide oxidized + Palmitoyl-CoA (n-C16:0CoA) ⇌ Flavin adenine dinucleotide reduced + trans-Hexadec-2-enoyl-CoA | cytosol | 1.3.3.6, 1.3.8.7, 1.3.8.8 | YPO3244 | -
3-hydroxyacyl-CoA dehydratase (3-hydroxyhexadecanoyl-CoA) | (S)-3-Hydroxyhexadecanoyl-CoA ⇌ H2O + trans-Hexadec-2-enoyl-CoA | cytosol | 4.2.1.17, 4.2.1.74 | YPO3766 | -
acyl-CoA dehydrogenase (octadecanoyl-CoA) | Flavin adenine dinucleotide oxidized + Stearoyl-CoA (n-C18:0CoA) ⇌ Flavin adenine dinucleotide reduced + trans-Octadec-2-enoyl-CoA | cytosol | - | YPO3244 | -
3-hydroxyacyl-CoA dehydratase (3-hydroxyoctadecanoyl-CoA) | (S)-3-Hydroxyoctadecanoyl-CoA ⇌ H2O + trans-Octadec-2-enoyl-CoA | cytosol | 4.2.1.134, 4.2.1.17 | YPO3766 | -
3-hydroxyacyl-CoA dehydrogenase (acetoacetyl-CoA) | (S)-3-Hydroxybutanoyl-CoA + Nicotinamide adenine dinucleotide → Acetoacetyl-CoA + H+ + Nicotinamide adenine dinucleotide - reduced | cytosol | 1.1.1.35 | YPO3766 | -
3-ketoacyl-CoA thiolase | Acetoacetyl-CoA + Coenzyme A → 2 Acetyl-CoA | cytosol | 2.3.1.9 | YPO3767 | -
acetyl-CoA carboxylase | Acetyl-CoA + ATP + Bicarbonate → ADP + H+ + Malonyl-CoA + Phosphate | cytosol | 6.4.1.2 | YPO1060 and YPO2768 and YPO3659 and YPO3658 | -
Malonyl-CoA-ACP transacylase | acyl carrier protein + Malonyl-CoA ⇌ Coenzyme A + Malonyl-[acyl-carrier protein] | cytosol | 2.3.1.-, 2.3.1.0, 2.3.1.39 | YPO1600 and YPO1598 | -
beta-ketoacyl-ACP synthase | Acetyl-ACP + H+ + Malonyl-[acyl-carrier protein] → acyl carrier protein + Acetoacetyl-ACP + CO2 | cytosol | 2.3.1.-, 2.3.1.179, 2.3.1.180 | YPO2757 or YPO1601 | -
Acetyl-CoA ACP transacylase | acyl carrier protein + Acetyl-CoA ⇌ Acetyl-ACP + Coenzyme A | cytosol | 2.3.1.-, 2.3.1.179, 2.3.1.180 | YPO1600 and YPO1597 | -
beta-ketoacyl-ACP synthase (2) | Acetyl-CoA + H+ + Malonyl-[acyl-carrier protein] → Acetoacetyl-ACP + CO2 + Coenzyme A | cytosol | 2.3.1.180 | YPO1597 | -
Malonyl-ACP decarboxylase | H+ + Malonyl-[acyl-carrier protein] → Acetyl-ACP + CO2 | cytosol | 2.3.1, 4.1.1.87 | YPO2757 | -
3-hydroxyacyl-CoA dehydrogenase (3-oxohexanoyl-CoA) | (S)-3-Hydroxyhexanoyl-CoA + Nicotinamide adenine dinucleotide → 3-Oxohexanoyl-CoA + H+ + Nicotinamide adenine dinucleotide - reduced | cytosol | 1.1.1.211, 1.1.1.35 | YPO3766 | -
3-hydroxyacyl-CoA dehydrogenase (3-oxooctanoyl-CoA) | (S)-3-Hydroxyoctanoyl-CoA + Nicotinamide adenine dinucleotide → 3-Oxooctanoyl-CoA + H+ + Nicotinamide adenine dinucleotide - reduced | cytosol | 1.1.1.211, 1.1.1.35 | YPO3766 | -
3-hydroxyacyl-CoA dehydrogenase (3-oxodecanoyl-CoA) | (S)-3-Hydroxydecanoyl-CoA + Nicotinamide adenine dinucleotide → 3-Oxodecanoyl-CoA + H+ + Nicotinamide adenine dinucleotide - reduced | cytosol | 1.1.1.211, 1.1.1.35 | YPO3766 | -
3-hydroxyacyl-CoA dehydrogenase (3-oxododecanoyl-CoA) | (S)-3-Hydroxydodecanoyl-CoA + Nicotinamide adenine dinucleotide → 3-Oxododecanoyl-CoA + H+ + Nicotinamide adenine dinucleotide - reduced | cytosol | 1.1.1.211, 1.1.1.35 | YPO3766 | -
3-hydroxyacyl-CoA dehydrogenase (3-oxotetradecanoyl-CoA) | (S)-3-Hydroxytetradecanoyl-CoA + Nicotinamide adenine dinucleotide → 3-Oxotetradecanoyl-CoA + H+ + Nicotinamide adenine dinucleotide - reduced | cytosol | 1.1.1.211, 1.1.1.35 | YPO3766 | -
3-hydroxyacyl-CoA dehydrogenase (3-oxohexadecanoyl-CoA) | (S)-3-Hydroxyhexadecanoyl-CoA + Nicotinamide adenine dinucleotide → 3-Oxohexadecanoyl-CoA + H+ + Nicotinamide adenine dinucleotide - reduced | cytosol | 1.1.1.211, 1.1.1.35 | YPO3766 | -
3-hydroxyacyl-CoA dehydrogenase (3-oxooctadecanoyl-CoA) | (S)-3-Hydroxyoctadecanoyl-CoA + Nicotinamide adenine dinucleotide → 3-Oxooctadecanoyl-CoA + H+ + Nicotinamide adenine dinucleotide - reduced | cytosol | 1.1.1.35 | YPO3766 | -